One subsystem of 1338_or_mb1_mdr_rdr_dp_mb2_lib_bz_fix (JorgeAEP/JorgeEspejel_MasterThesis), a genome-scale metabolic model of an organism or community that the file does not name: 5 reactions and 4 genes.
The model file names no subsystems; reactions are grouped by the subsystem or pathway that their identifiers have in BiGG, VMH, KEGG or MetaCyc, so a group may be only a fragment of its pathway.

reaction | equation | compartment | EC | gene rule | PMID
Dihydropyrimidinase (dihydrothymine) | 5,6-Dihydrothymine + H2O => 3-Ureidoisobutyrate + H+ | cytosol | 3.5.2.2 | JHFHOD_01021 | -
Beta-ureidopropionase (D-3-amino-isobutanoate forming) | 3-Ureidoisobutyrate + H2O + 2 H+ => D-3-Amino-isobutanoate + CO2 + Ammonium | cytosol | - | JHFHOD_01020 | -
Dihydrouracil dehydrogenase (NADP) | 5,6-dihydrouracil + NADP+ <=> H+ + NADPH + Uracil | cytosol | 1.3.1.2 | JHFHOD_01018 and JHFHOD_01019 | -
Dihydrothymin dehydrogenase (NADP) | 5,6-Dihydrothymine + NADP+ <=> H+ + NADPH + Thymine | cytosol | 1.3.1.2 | JHFHOD_01018 and JHFHOD_01019 | -
B-ureidopropionase | N-Carbamoyl-beta-alanine + H2O + 2 H+ => Beta-Alanine + CO2 + Ammonium | cytosol | 3.5.1.6 | JHFHOD_01020 | -

Genes: JHFHOD_01020, JHFHOD_01021, JHFHOD_01018, JHFHOD_01019

Subsystem: Pyrimidine catabolism